Fatty acid biosynthesis - Pseudomonas syringae pv. tagetis
KEGG pathway psyi00061
Organism: Pseudomonas syringae pv. tagetis (Prokaryotes > Bacteria > other Gammaproteobacteria > Pseudomonas)
Derived from the reference map by orthology, which does not show that the pathway is active here.
Class: Metabolism > Lipid metabolism

Fatty acid biosynthesis, elongation (module M00083, complete in this genome)
(1) Acetyl-[acyl-carrier protein] + Malonyl-[acyl-carrier protein] => Acetoacetyl-[acp]. Acetyl-[acyl-carrier protein] + Malonyl-[acyl-carrier protein] <=> Acetoacetyl-[acp] + CO2 + Acyl-carrier protein (R04355, EC 2.3.1.179, 2.3.1.41). Catalysed by 3-oxoacyl-[acyl-carrier-protein] synthase I: MME58_01750, fabB (MME58_10360); 3-oxoacyl-[acyl-carrier-protein] synthase II: MME58_01735, fabF (MME58_08025), fabF (MME58_11505).
(2) Acetoacetyl-[acp] <=> (3R)-3-Hydroxybutanoyl-[acyl-carrier protein]. (3R)-3-Hydroxybutanoyl-[acyl-carrier protein] + NADP+ <=> Acetoacetyl-[acp] + NADPH + H+ (R04533, EC 1.1.1.100). Catalysed by 3-oxoacyl-[acyl-carrier protein] reductase: fabG (MME58_01740), MME58_02875, fabG (MME58_08015), MME58_09610, MME58_20850.
(3) (3R)-3-Hydroxybutanoyl-[acyl-carrier protein] <=> But-2-enoyl-[acyl-carrier protein]. (3R)-3-Hydroxybutanoyl-[acyl-carrier protein] <=> But-2-enoyl-[acyl-carrier protein] + H2O (R04428, EC 4.2.1.59). Catalysed by 3-hydroxyacyl-[acyl-carrier protein] dehydratase / trans-2-decenoyl-[acyl-carrier protein] isomerase: fabA (MME58_10365); 3-hydroxyacyl-[acyl-carrier-protein] dehydratase: fabZ (MME58_06775).
(4) But-2-enoyl-[acyl-carrier protein] <=> Butyryl-[acp]. Butyryl-[acp] + NAD+ <=> But-2-enoyl-[acyl-carrier protein] + NADH + H+ (R04429, EC 1.3.1.9). Catalysed by enoyl-[acyl-carrier protein] reductase I: fabI (MME58_08915). Alternatively: Butyryl-[acp] + NADP+ <=> But-2-enoyl-[acyl-carrier protein] + NADPH + H+ (R04430, EC 1.3.1.10). Catalysed by enoyl-[acyl-carrier protein] reductase I: fabI.
(5) Butyryl-[acp] + Malonyl-[acyl-carrier protein] => 3-Oxohexanoyl-[acp]. Butyryl-[acp] + Malonyl-[acyl-carrier protein] <=> 3-Oxohexanoyl-[acp] + CO2 + Acyl-carrier protein (R04952, EC 2.3.1.179, 2.3.1.41). Catalysed by 3-oxoacyl-[acyl-carrier-protein] synthase I: MME58_01750, fabB; 3-oxoacyl-[acyl-carrier-protein] synthase II: MME58_01735, fabF.
(6) 3-Oxohexanoyl-[acp] <=> (3R)-3-Hydroxyhexanoyl-[acyl-carrier protein]. (3R)-3-Hydroxyhexanoyl-[acyl-carrier protein] + NADP+ <=> 3-Oxohexanoyl-[acp] + NADPH + H+ (R04953, EC 1.1.1.100). Catalysed by 3-oxoacyl-[acyl-carrier protein] reductase: fabG, MME58_02875, MME58_09610, MME58_20850.
(7) (3R)-3-Hydroxyhexanoyl-[acyl-carrier protein] <=> trans-Hex-2-enoyl-[acp]. (3R)-3-Hydroxyhexanoyl-[acyl-carrier protein] <=> trans-Hex-2-enoyl-[acp] + H2O (R04954, EC 4.2.1.59). Catalysed by 3-hydroxyacyl-[acyl-carrier protein] dehydratase / trans-2-decenoyl-[acyl-carrier protein] isomerase: fabA; 3-hydroxyacyl-[acyl-carrier-protein] dehydratase: fabZ.
(8) trans-Hex-2-enoyl-[acp] <=> Hexanoyl-[acp]. Hexanoyl-[acp] + NAD+ <=> trans-Hex-2-enoyl-[acp] + NADH + H+ (R04955, EC 1.3.1.9). Catalysed by enoyl-[acyl-carrier protein] reductase I: fabI. Alternatively: Hexanoyl-[acp] + NADP+ <=> trans-Hex-2-enoyl-[acp] + NADPH + H+ (R04956, EC 1.3.1.10). Catalysed by enoyl-[acyl-carrier protein] reductase I: fabI.
(9) Hexanoyl-[acp] + Malonyl-[acyl-carrier protein] => 3-Oxooctanoyl-[acp]. Hexanoyl-[acp] + Malonyl-[acyl-carrier protein] <=> 3-Oxooctanoyl-[acp] + CO2 + Acyl-carrier protein (R04957, EC 2.3.1.179, 2.3.1.41). Catalysed by 3-oxoacyl-[acyl-carrier-protein] synthase I: MME58_01750, fabB; 3-oxoacyl-[acyl-carrier-protein] synthase II: MME58_01735, fabF.
(10) 3-Oxooctanoyl-[acp] <=> (3R)-3-Hydroxyoctanoyl-[acyl-carrier protein]. (3R)-3-Hydroxyoctanoyl-[acyl-carrier protein] + NADP+ <=> 3-Oxooctanoyl-[acp] + NADPH + H+ (R04536, EC 1.1.1.100). Catalysed by 3-oxoacyl-[acyl-carrier protein] reductase: fabG, MME58_02875, MME58_09610, MME58_20850.
(11) (3R)-3-Hydroxyoctanoyl-[acyl-carrier protein] <=> trans-Oct-2-enoyl-[acp]. (3R)-3-Hydroxyoctanoyl-[acyl-carrier protein] <=> trans-Oct-2-enoyl-[acp] + H2O (R04537, EC 4.2.1.59). Catalysed by 3-hydroxyacyl-[acyl-carrier protein] dehydratase / trans-2-decenoyl-[acyl-carrier protein] isomerase: fabA; 3-hydroxyacyl-[acyl-carrier-protein] dehydratase: fabZ.
(12) trans-Oct-2-enoyl-[acp] <=> Octanoyl-[acp]. Octanoyl-[acp] + NAD+ <=> trans-Oct-2-enoyl-[acp] + NADH + H+ (R04958, EC 1.3.1.9). Catalysed by enoyl-[acyl-carrier protein] reductase I: fabI. Alternatively: Octanoyl-[acp] + NADP+ <=> trans-Oct-2-enoyl-[acp] + NADPH + H+ (R04959, EC 1.3.1.10). Catalysed by enoyl-[acyl-carrier protein] reductase I: fabI.
(13) Octanoyl-[acp] + Malonyl-[acyl-carrier protein] => 3-Oxodecanoyl-[acp]. Octanoyl-[acp] + Malonyl-[acyl-carrier protein] <=> 3-Oxodecanoyl-[acp] + CO2 + Acyl-carrier protein (R04960, EC 2.3.1.179, 2.3.1.41). Catalysed by 3-oxoacyl-[acyl-carrier-protein] synthase I: MME58_01750, fabB; 3-oxoacyl-[acyl-carrier-protein] synthase II: MME58_01735, fabF.
(14) 3-Oxodecanoyl-[acp] <=> (3R)-3-Hydroxydecanoyl-[acyl-carrier protein]. (3R)-3-Hydroxydecanoyl-[acyl-carrier protein] + NADP+ <=> 3-Oxodecanoyl-[acp] + NADPH (R04534, EC 1.1.1.100). Catalysed by 3-oxoacyl-[acyl-carrier protein] reductase: fabG, MME58_02875, MME58_09610, MME58_20850.
(15) (3R)-3-Hydroxydecanoyl-[acyl-carrier protein] <=> trans-Dec-2-enoyl-[acp]. (3R)-3-Hydroxydecanoyl-[acyl-carrier protein] <=> trans-Dec-2-enoyl-[acp] + H2O (R04535, EC 4.2.1.59). Catalysed by 3-hydroxyacyl-[acyl-carrier protein] dehydratase / trans-2-decenoyl-[acyl-carrier protein] isomerase: fabA; 3-hydroxyacyl-[acyl-carrier-protein] dehydratase: fabZ.
(16) trans-Dec-2-enoyl-[acp] <=> Decanoyl-[acp]. Decanoyl-[acp] + NAD+ <=> trans-Dec-2-enoyl-[acp] + NADH + H+ (R04961, EC 1.3.1.9). Catalysed by enoyl-[acyl-carrier protein] reductase I: fabI. Alternatively: Decanoyl-[acp] + NADP+ <=> trans-Dec-2-enoyl-[acp] + NADPH + H+ (R04962, EC 1.3.1.10). Catalysed by enoyl-[acyl-carrier protein] reductase I: fabI.
(17) Decanoyl-[acp] + Malonyl-[acyl-carrier protein] => 3-Oxododecanoyl-[acp]. Decanoyl-[acp] + Malonyl-[acyl-carrier protein] <=> 3-Oxododecanoyl-[acp] + CO2 + Acyl-carrier protein (R04963, EC 2.3.1.179, 2.3.1.41). Catalysed by 3-oxoacyl-[acyl-carrier-protein] synthase I: MME58_01750, fabB; 3-oxoacyl-[acyl-carrier-protein] synthase II: MME58_01735, fabF.
(18) 3-Oxododecanoyl-[acp] <=> (3R)-3-Hydroxydodecanoyl-[acyl-carrier protein]. (3R)-3-Hydroxydodecanoyl-[acyl-carrier protein] + NADP+ <=> 3-Oxododecanoyl-[acp] + NADPH + H+ (R04964, EC 1.1.1.100). Catalysed by 3-oxoacyl-[acyl-carrier protein] reductase: fabG, MME58_02875, MME58_09610, MME58_20850.
(19) (3R)-3-Hydroxydodecanoyl-[acyl-carrier protein] <=> trans-Dodec-2-enoyl-[acp]. (3R)-3-Hydroxydodecanoyl-[acyl-carrier protein] <=> trans-Dodec-2-enoyl-[acp] + H2O (R04965, EC 4.2.1.59). Catalysed by 3-hydroxyacyl-[acyl-carrier protein] dehydratase / trans-2-decenoyl-[acyl-carrier protein] isomerase: fabA; 3-hydroxyacyl-[acyl-carrier-protein] dehydratase: fabZ.
(20) trans-Dodec-2-enoyl-[acp] <=> Dodecanoyl-[acyl-carrier protein]. Dodecanoyl-[acyl-carrier protein] + NAD+ <=> trans-Dodec-2-enoyl-[acp] + NADH + H+ (R04724, EC 1.3.1.9). Catalysed by enoyl-[acyl-carrier protein] reductase I: fabI. Alternatively: Dodecanoyl-[acyl-carrier protein] + NADP+ <=> trans-Dodec-2-enoyl-[acp] + NADPH + H+ (R04725, EC 1.3.1.10). Catalysed by enoyl-[acyl-carrier protein] reductase I: fabI.
(21) Dodecanoyl-[acyl-carrier protein] + Malonyl-[acyl-carrier protein] => 3-Oxotetradecanoyl-[acp]. Dodecanoyl-[acyl-carrier protein] + Malonyl-[acyl-carrier protein] <=> 3-Oxotetradecanoyl-[acp] + CO2 + Acyl-carrier protein (R04726, EC 2.3.1.179, 2.3.1.41). Catalysed by 3-oxoacyl-[acyl-carrier-protein] synthase I: MME58_01750, fabB; 3-oxoacyl-[acyl-carrier-protein] synthase II: MME58_01735, fabF.
(22) 3-Oxotetradecanoyl-[acp] <=> (3R)-3-Hydroxytetradecanoyl-[acyl-carrier protein]. (3R)-3-Hydroxytetradecanoyl-[acyl-carrier protein] + NADP+ <=> 3-Oxotetradecanoyl-[acp] + NADPH + H+ (R04566, EC 1.1.1.100). Catalysed by 3-oxoacyl-[acyl-carrier protein] reductase: fabG, MME58_02875, MME58_09610, MME58_20850.
(23) (3R)-3-Hydroxytetradecanoyl-[acyl-carrier protein] <=> trans-Tetradec-2-enoyl-[acp]. (3R)-3-Hydroxytetradecanoyl-[acyl-carrier protein] <=> trans-Tetradec-2-enoyl-[acp] + H2O (R04568, EC 4.2.1.59). Catalysed by 3-hydroxyacyl-[acyl-carrier protein] dehydratase / trans-2-decenoyl-[acyl-carrier protein] isomerase: fabA; 3-hydroxyacyl-[acyl-carrier-protein] dehydratase: fabZ.
(24) trans-Tetradec-2-enoyl-[acp] <=> Tetradecanoyl-[acp]. Tetradecanoyl-[acp] + NAD+ <=> trans-Tetradec-2-enoyl-[acp] + NADH + H+ (R04966, EC 1.3.1.9). Catalysed by enoyl-[acyl-carrier protein] reductase I: fabI. Alternatively: Tetradecanoyl-[acp] + NADP+ <=> trans-Tetradec-2-enoyl-[acp] + NADPH + H+ (R04967, EC 1.3.1.10). Catalysed by enoyl-[acyl-carrier protein] reductase I: fabI.
(25) Tetradecanoyl-[acp] + Malonyl-[acyl-carrier protein] => 3-Oxohexadecanoyl-[acp]. Tetradecanoyl-[acp] + Malonyl-[acyl-carrier protein] <=> 3-Oxohexadecanoyl-[acp] + CO2 + Acyl-carrier protein (R04968, EC 2.3.1.179, 2.3.1.41). Catalysed by 3-oxoacyl-[acyl-carrier-protein] synthase I: MME58_01750, fabB; 3-oxoacyl-[acyl-carrier-protein] synthase II: MME58_01735, fabF.
(26) 3-Oxohexadecanoyl-[acp] <=> (3R)-3-Hydroxypalmitoyl-[acyl-carrier protein]. (3R)-3-Hydroxypalmitoyl-[acyl-carrier protein] + NADP+ <=> 3-Oxohexadecanoyl-[acp] + NADPH + H+ (R04543, EC 1.1.1.100). Catalysed by 3-oxoacyl-[acyl-carrier protein] reductase: fabG, MME58_02875, MME58_09610, MME58_20850.
(27) (3R)-3-Hydroxypalmitoyl-[acyl-carrier protein] <=> trans-Hexadec-2-enoyl-[acp]. (3R)-3-Hydroxypalmitoyl-[acyl-carrier protein] <=> trans-Hexadec-2-enoyl-[acp] + H2O (R04544, EC 4.2.1.59). Catalysed by 3-hydroxyacyl-[acyl-carrier protein] dehydratase / trans-2-decenoyl-[acyl-carrier protein] isomerase: fabA; 3-hydroxyacyl-[acyl-carrier-protein] dehydratase: fabZ.
(28) trans-Hexadec-2-enoyl-[acp] <=> Hexadecanoyl-[acp]. Hexadecanoyl-[acp] + NAD+ <=> trans-Hexadec-2-enoyl-[acp] + NADH + H+ (R04969, EC 1.3.1.9). Catalysed by enoyl-[acyl-carrier protein] reductase I: fabI. Alternatively: Hexadecanoyl-[acp] + NADP+ <=> trans-Hexadec-2-enoyl-[acp] + NADPH + H+ (R04970, EC 1.3.1.10). Catalysed by enoyl-[acyl-carrier protein] reductase I: fabI.

Fatty acid biosynthesis, initiation (module M00082, complete in this genome)
(1) Acetyl-CoA <=> Malonyl-CoA. ATP + Acetyl-CoA + HCO3- <=> ADP + Orthophosphate + Malonyl-CoA (R00742, EC 6.4.1.2). Catalysed by acetyl-CoA carboxylase, biotin carboxylase subunit: accC (MME58_22575); acetyl-CoA carboxylase carboxyl transferase subunit alpha: accA (MME58_06800); acetyl-CoA carboxylase carboxyl transferase subunit beta: accD (MME58_08100); acetyl-CoA carboxylase biotin carboxyl carrier protein: MME58_14170, accB (MME58_22570); acetyl-CoA/propionyl-CoA/long-chain acyl-CoA carboxylase, biotin carboxylase, biotin carboxyl carrier protein: MME58_02140.
(2) Malonyl-CoA => Malonyl-[acyl-carrier protein]. Malonyl-CoA + Acyl-carrier protein <=> CoA + Malonyl-[acyl-carrier protein] (R01626, EC 2.3.1.39). Catalysed by [acyl-carrier-protein] S-malonyltransferase: fabD (MME58_08010).
(3) From the substrate of step 1: Acetyl-CoA => Acetyl-[acyl-carrier protein]. Reaction R01624. No gene is listed for this step.
(4) Acetyl-[acyl-carrier protein] + Malonyl-[acyl-carrier protein] => Acetoacetyl-[acp]. Reaction R04355 (MME58_01750, fabB, MME58_01735, fabF), as in step 1 of module M00083.
- Alternative to steps 3-4: Acetyl-CoA + Malonyl-[acyl-carrier protein] => Acetoacetyl-[acp]. Acetyl-CoA + Malonyl-[acyl-carrier protein] <=> Acetoacetyl-[acp] + CoA + CO2 (R10707, EC 2.3.1.180). Catalysed by 3-oxoacyl-[acyl-carrier-protein] synthase III: MME58_17755, MME58_25520.

Further reactions
- Hexadecanoic acid => Palmitoyl-CoA. ATP + Hexadecanoic acid + CoA <=> AMP + Palmitoyl-CoA + Diphosphate (R01280, EC 6.2.1.3). Catalysed by long-chain-fatty-acid---CoA ligase: fadD1 (MME58_19655), fadD2 (MME58_19660).
- Acyl-[acyl-carrier protein] + Malonyl-[acyl-carrier protein] => 3-Oxoacyl-[acyl-carrier protein]. Acyl-[acyl-carrier protein] + Malonyl-[acyl-carrier protein] <=> 3-Oxoacyl-[acyl-carrier protein] + CO2 + Acyl-carrier protein (R02768, EC 2.3.1.179, 2.3.1.41). Catalysed by 3-oxoacyl-[acyl-carrier-protein] synthase I: MME58_01750, fabB; 3-oxoacyl-[acyl-carrier-protein] synthase II: MME58_01735, fabF.
- 3-Oxoacyl-[acyl-carrier protein] <=> (3R)-3-Hydroxyacyl-[acyl-carrier protein]. (3R)-3-Hydroxyacyl-[acyl-carrier protein] + NADP+ <=> 3-Oxoacyl-[acyl-carrier protein] + NADPH + H+ (R02767, EC 1.1.1.100). Catalysed by 3-oxoacyl-[acyl-carrier protein] reductase: fabG, MME58_02875, MME58_09610, MME58_20850.
- (3R)-3-Hydroxyacyl-[acyl-carrier protein] <=> trans-2,3-Dehydroacyl-[acyl-carrier protein]. (3R)-3-Hydroxyacyl-[acyl-carrier protein] <=> trans-2,3-Dehydroacyl-[acyl-carrier protein] + H2O (R10208, EC 4.2.1.59). Catalysed by 3-hydroxyacyl-[acyl-carrier protein] dehydratase / trans-2-decenoyl-[acyl-carrier protein] isomerase: fabA; 3-hydroxyacyl-[acyl-carrier-protein] dehydratase: fabZ.
- trans-2,3-Dehydroacyl-[acyl-carrier protein] <=> Acyl-[acyl-carrier protein]. Acyl-[acyl-carrier protein] + NAD+ <=> trans-2,3-Dehydroacyl-[acyl-carrier protein] + NADH + H+ (R01403, EC 1.3.1.9). Catalysed by enoyl-[acyl-carrier protein] reductase I: fabI.
- trans-2,3-Dehydroacyl-[acyl-carrier protein] <=> Acyl-[acyl-carrier protein]. Acyl-[acyl-carrier protein] + NADP+ <=> trans-2,3-Dehydroacyl-[acyl-carrier protein] + NADPH + H+ (R01404, EC 1.3.1.10). Catalysed by enoyl-[acyl-carrier protein] reductase I: fabI.
- Hexadecanoyl-[acp] + Malonyl-[acyl-carrier protein] => 3-Oxostearoyl-[acp]. Hexadecanoyl-[acp] + Malonyl-[acyl-carrier protein] <=> 3-Oxostearoyl-[acp] + Acyl-carrier protein + CO2 (R07762, EC 2.3.1.179, 2.3.1.41). Catalysed by 3-oxoacyl-[acyl-carrier-protein] synthase I: MME58_01750, fabB; 3-oxoacyl-[acyl-carrier-protein] synthase II: MME58_01735, fabF.
- 3-Oxostearoyl-[acp] <=> (3R)-3-Hydroxyoctadecanoyl-[acyl-carrier protein]. 3-Oxostearoyl-[acp] + NADPH + H+ <=> (3R)-3-Hydroxyoctadecanoyl-[acyl-carrier protein] + NADP+ (R07763, EC 1.1.1.100). Catalysed by 3-oxoacyl-[acyl-carrier protein] reductase: fabG, MME58_02875, MME58_09610, MME58_20850.
- (3R)-3-Hydroxyoctadecanoyl-[acyl-carrier protein] <=> (2E)-Octadecenoyl-[acp]. (3R)-3-Hydroxyoctadecanoyl-[acyl-carrier protein] <=> (2E)-Octadecenoyl-[acp] + H2O (R07764, EC 2.3.1.-, 4.2.1.-). Catalysed by 3-hydroxyacyl-[acyl-carrier-protein] dehydratase: fabZ.
- (2E)-Octadecenoyl-[acp] <=> Octadecanoyl-[acyl-carrier protein]. (2E)-Octadecenoyl-[acp] + NADH + H+ <=> Octadecanoyl-[acyl-carrier protein] + NAD+ (R07765, EC 1.3.1.9). Catalysed by enoyl-[acyl-carrier protein] reductase I: fabI.
- trans-Dec-2-enoyl-[acp] <=> cis-Dec-3-enoyl-[acp] (R07639, EC 5.3.3.14). Catalysed by 3-hydroxyacyl-[acyl-carrier protein] dehydratase / trans-2-decenoyl-[acyl-carrier protein] isomerase: fabA.
- Long-chain fatty acid => Long-chain acyl-CoA. ATP + Long-chain fatty acid + CoA <=> AMP + Diphosphate + Long-chain acyl-CoA (R00390, EC 6.2.1.3). Catalysed by long-chain-fatty-acid---CoA ligase: fadD1, fadD2.

Other genes on the map
- MME58_01815: acyl carrier protein [K02078]
- MME58_01820: phosphopantetheine-binding protein [K02078]
- acpP (MME58_08020): acyl carrier protein [K02078]
- acpP (MME58_25570): acyl carrier protein [K02078]

Modules complete in this genome
- beta-Oxidation, acyl-CoA synthesis (M00086)
- Fatty acid biosynthesis, initiation (M00082)
- Fatty acid biosynthesis, elongation (M00083)
